One subsystem of AGORA2 Erysipelotrichaceae nov ERR1022333, a genome-scale metabolic model of Erysipelotrichaceae nov ERR1022333, version 2.01: 98 reactions and 109 genes.

1. Acetaldehyde Reversible Transport
   Acetaldehyde [extracellular space] ⇌ Acetaldehyde [cytosol]

2. N-Acetyl-D-glucosamine transport via PEP:Pyr PTS, EC 2.7.1.69
   N-acetyl-D-glucosamine [extracellular space] + Phosphoenolpyruvate [cytosol] → N-acetyl-D-glucosamine 6-phosphate(2-) [cytosol] + Pyruvate [cytosol]
   Genes: ERR1022333.contigs.RAST.CDS.552 and ERR1022333.contigs.RAST.CDS.1152 and ERR1022333.contigs.RAST.CDS.1152 and ERR1022333.contigs.RAST.CDS.511

3. L-alanyl-L-aspartate transport via ABC system
   L-alanyl-L-aspartate [extracellular space] + ATP [cytosol] + H2O [cytosol] → ADP [cytosol] + L-alanyl-L-aspartate [cytosol] + H+ [cytosol] + phosphate [cytosol]
   Genes: (ERR1022333.contigs.RAST.CDS.219 or ERR1022333.contigs.RAST.CDS.451) or ERR1022333.contigs.RAST.CDS.221 or (ERR1022333.contigs.RAST.CDS.450 or ERR1022333.contigs.RAST.CDS.220) or (ERR1022333.contigs.RAST.CDS.2721 or ERR1022333.contigs.RAST.CDS.1970 or ERR1022333.contigs.RAST.CDS.1968 or ERR1022333.contigs.RAST.CDS.267 or ERR1022333.contigs.RAST.CDS.447 or ERR1022333.contigs.RAST.CDS.223 or ERR1022333.contigs.RAST.CDS.1969 or ERR1022333.contigs.RAST.CDS.266)

4. L-alanyl-L-glutamine transport via ABC system
   L-alanyl-L-glutamine [extracellular space] + ATP [cytosol] + H2O [cytosol] → ADP [cytosol] + L-alanyl-L-glutamine [cytosol] + H+ [cytosol] + phosphate [cytosol]
   Genes: (ERR1022333.contigs.RAST.CDS.219 or ERR1022333.contigs.RAST.CDS.451) or ERR1022333.contigs.RAST.CDS.221 or (ERR1022333.contigs.RAST.CDS.220 or ERR1022333.contigs.RAST.CDS.450) or (ERR1022333.contigs.RAST.CDS.447 or ERR1022333.contigs.RAST.CDS.267 or ERR1022333.contigs.RAST.CDS.223 or ERR1022333.contigs.RAST.CDS.1969 or ERR1022333.contigs.RAST.CDS.266 or ERR1022333.contigs.RAST.CDS.2721 or ERR1022333.contigs.RAST.CDS.1970 or ERR1022333.contigs.RAST.CDS.1968)

5. L-alanyl-L-glutamate transport via ABC system
   L-alanyl-L-glutamate [extracellular space] + ATP [cytosol] + H2O [cytosol] → ADP [cytosol] + L-alanyl-L-glutamate [cytosol] + H+ [cytosol] + phosphate [cytosol]
   Genes: (ERR1022333.contigs.RAST.CDS.219 or ERR1022333.contigs.RAST.CDS.451) or ERR1022333.contigs.RAST.CDS.221 or (ERR1022333.contigs.RAST.CDS.220 or ERR1022333.contigs.RAST.CDS.450) or (ERR1022333.contigs.RAST.CDS.2721 or ERR1022333.contigs.RAST.CDS.1970 or ERR1022333.contigs.RAST.CDS.1968 or ERR1022333.contigs.RAST.CDS.266 or ERR1022333.contigs.RAST.CDS.223 or ERR1022333.contigs.RAST.CDS.267 or ERR1022333.contigs.RAST.CDS.447 or ERR1022333.contigs.RAST.CDS.1969)

6. L-alanylglycine transport via ABC system
   L-alanylglycine [extracellular space] + ATP [cytosol] + H2O [cytosol] → ADP [cytosol] + L-alanylglycine [cytosol] + H+ [cytosol] + phosphate [cytosol]
   Genes: (ERR1022333.contigs.RAST.CDS.219 or ERR1022333.contigs.RAST.CDS.451) or ERR1022333.contigs.RAST.CDS.221 or (ERR1022333.contigs.RAST.CDS.450 or ERR1022333.contigs.RAST.CDS.220) or (ERR1022333.contigs.RAST.CDS.1969 or ERR1022333.contigs.RAST.CDS.267 or ERR1022333.contigs.RAST.CDS.447 or ERR1022333.contigs.RAST.CDS.223 or ERR1022333.contigs.RAST.CDS.266 or ERR1022333.contigs.RAST.CDS.1968 or ERR1022333.contigs.RAST.CDS.1970 or ERR1022333.contigs.RAST.CDS.2721)

7. L-alanyl-L-histidine transport via ABC system
   L-alanyl-L-histidine [extracellular space] + ATP [cytosol] + H2O [cytosol] → ADP [cytosol] + L-alanyl-L-histidine [cytosol] + H+ [cytosol] + phosphate [cytosol]
   Genes: (ERR1022333.contigs.RAST.CDS.451 or ERR1022333.contigs.RAST.CDS.219) or ERR1022333.contigs.RAST.CDS.221 or (ERR1022333.contigs.RAST.CDS.450 or ERR1022333.contigs.RAST.CDS.220) or (ERR1022333.contigs.RAST.CDS.2721 or ERR1022333.contigs.RAST.CDS.1970 or ERR1022333.contigs.RAST.CDS.1968 or ERR1022333.contigs.RAST.CDS.447 or ERR1022333.contigs.RAST.CDS.267 or ERR1022333.contigs.RAST.CDS.223 or ERR1022333.contigs.RAST.CDS.1969 or ERR1022333.contigs.RAST.CDS.266)

8. L-alanyl-L-leucine transport via ABC system
   L-alanyl-L-leucine [extracellular space] + ATP [cytosol] + H2O [cytosol] → ADP [cytosol] + L-alanyl-L-leucine [cytosol] + H+ [cytosol] + phosphate [cytosol]
   Genes: (ERR1022333.contigs.RAST.CDS.219 or ERR1022333.contigs.RAST.CDS.451) or ERR1022333.contigs.RAST.CDS.221 or (ERR1022333.contigs.RAST.CDS.220 or ERR1022333.contigs.RAST.CDS.450) or (ERR1022333.contigs.RAST.CDS.2721 or ERR1022333.contigs.RAST.CDS.1970 or ERR1022333.contigs.RAST.CDS.1968 or ERR1022333.contigs.RAST.CDS.266 or ERR1022333.contigs.RAST.CDS.447 or ERR1022333.contigs.RAST.CDS.267 or ERR1022333.contigs.RAST.CDS.223 or ERR1022333.contigs.RAST.CDS.1969)

9. L-alanyl-L-threonine transport via ABC system
   L-alanyl-L-threonine [extracellular space] + ATP [cytosol] + H2O [cytosol] → ADP [cytosol] + L-alanyl-L-threonine [cytosol] + H+ [cytosol] + phosphate [cytosol]
   Genes: (ERR1022333.contigs.RAST.CDS.451 or ERR1022333.contigs.RAST.CDS.219) or ERR1022333.contigs.RAST.CDS.221 or (ERR1022333.contigs.RAST.CDS.450 or ERR1022333.contigs.RAST.CDS.220) or (ERR1022333.contigs.RAST.CDS.1970 or ERR1022333.contigs.RAST.CDS.1968 or ERR1022333.contigs.RAST.CDS.2721 or ERR1022333.contigs.RAST.CDS.266 or ERR1022333.contigs.RAST.CDS.1969 or ERR1022333.contigs.RAST.CDS.447 or ERR1022333.contigs.RAST.CDS.267 or ERR1022333.contigs.RAST.CDS.223)

10. L-Alanine Reversible Transport via Proton Symport
   L-alanine [extracellular space] + H+ [extracellular space] ⇌ L-alanine [cytosol] + H+ [cytosol]

11. arbutin transport via PEP:Pyr PTS
   Arbutin [extracellular space] + Phosphoenolpyruvate [cytosol] → Arbutin 6-phosphate [cytosol] + Pyruvate [cytosol]
   Genes: (ERR1022333.contigs.RAST.CDS.1243 or ERR1022333.contigs.RAST.CDS.2572 or ERR1022333.contigs.RAST.CDS.1549) and ERR1022333.contigs.RAST.CDS.511 and (ERR1022333.contigs.RAST.CDS.2572 or ERR1022333.contigs.RAST.CDS.1243 or ERR1022333.contigs.RAST.CDS.1549) and ERR1022333.contigs.RAST.CDS.552 and (ERR1022333.contigs.RAST.CDS.1549 or ERR1022333.contigs.RAST.CDS.2572 or ERR1022333.contigs.RAST.CDS.1243)

12. arsenobetaine transport in via proton symport
   Arsenobetaine [extracellular space] + H+ [extracellular space] ⇌ Arsenobetaine [cytosol] + H+ [cytosol]
   Genes: ERR1022333.contigs.RAST.CDS.1881

13. Biotin transport via ABC system
   ATP [cytosol] + Biotin [extracellular space] + H2O [cytosol] → ADP [cytosol] + Biotin [cytosol] + H+ [cytosol] + phosphate [cytosol]
   Genes: ERR1022333.contigs.RAST.CDS.1310

14. Calcium transport via proton antiport, irreversible
   calcium(2+) [extracellular space] + H+ [cytosol] → calcium(2+) [cytosol] + H+ [extracellular space]

15. cadmium transport out via ABC system, EC 3.6.3.3, 3.6.3.46
   ATP [cytosol] + Cadmium [cytosol] + H2O [cytosol] → ADP [cytosol] + Cadmium [extracellular space] + H+ [cytosol] + phosphate [cytosol]
   Genes: ERR1022333.contigs.RAST.CDS.1335 or ERR1022333.contigs.RAST.CDS.2658 or ERR1022333.contigs.RAST.CDS.2495

16. cellobiose transport via PEPPyr PTS
   cellobiose [extracellular space] + Phosphoenolpyruvate [cytosol] → 6-Phospho-beta-D-glucosyl-(1,4)-D-glucose [cytosol] + Pyruvate [cytosol]
   Genes: ((ERR1022333.contigs.RAST.CDS.1008 or ERR1022333.contigs.RAST.CDS.2260 or ERR1022333.contigs.RAST.CDS.2258 or ERR1022333.contigs.RAST.CDS.51) and (ERR1022333.contigs.RAST.CDS.800 or ERR1022333.contigs.RAST.CDS.591 or ERR1022333.contigs.RAST.CDS.216 or ERR1022333.contigs.RAST.CDS.2456 or ERR1022333.contigs.RAST.CDS.12 or ERR1022333.contigs.RAST.CDS.1825 or ERR1022333.contigs.RAST.CDS.68 or ERR1022333.contigs.RAST.CDS.2515 or ERR1022333.contigs.RAST.CDS.2262 or ERR1022333.contigs.RAST.CDS.1007 or ERR1022333.contigs.RAST.CDS.1780 or ERR1022333.contigs.RAST.CDS.1581 or ERR1022333.contigs.RAST.CDS.1546 or ERR1022333.contigs.RAST.CDS.2552)) or (ERR1022333.contigs.RAST.CDS.2625 or ERR1022333.contigs.RAST.CDS.590 or ERR1022333.contigs.RAST.CDS.1006 or ERR1022333.contigs.RAST.CDS.802 or ERR1022333.contigs.RAST.CDS.61 or ERR1022333.contigs.RAST.CDS.2619 or ERR1022333.contigs.RAST.CDS.2626 or ERR1022333.contigs.RAST.CDS.62 or ERR1022333.contigs.RAST.CDS.2261)

17. L-cysteinylglycine transport via ABC system
   ATP [cytosol] + L-cysteinylglycine [extracellular space] + H2O [cytosol] → ADP [cytosol] + L-cysteinylglycine [cytosol] + H+ [cytosol] + phosphate [cytosol]
   Genes: (ERR1022333.contigs.RAST.CDS.451 or ERR1022333.contigs.RAST.CDS.219) or ERR1022333.contigs.RAST.CDS.221 or (ERR1022333.contigs.RAST.CDS.450 or ERR1022333.contigs.RAST.CDS.220) or (ERR1022333.contigs.RAST.CDS.1970 or ERR1022333.contigs.RAST.CDS.1968 or ERR1022333.contigs.RAST.CDS.2721 or ERR1022333.contigs.RAST.CDS.266 or ERR1022333.contigs.RAST.CDS.1969 or ERR1022333.contigs.RAST.CDS.223 or ERR1022333.contigs.RAST.CDS.447 or ERR1022333.contigs.RAST.CDS.267)

18. CO2 Transporter via Diffusion
   CO2 [extracellular space] ⇌ CO2 [cytosol]

19. cobalt transport in/out via permease (no H+)
   Co2+ [cytosol] ⇌ Co2+ [extracellular space]

20. chromate transport out via proton antiport
   chromate [cytosol] + H+ [extracellular space] ⇌ chromate [extracellular space] + H+ [cytosol]
   Genes: ERR1022333.contigs.RAST.CDS.2271

21. M-diaminopimelic acid ABC transport
   meso-2,6-Diaminoheptanedioate [extracellular space] + ATP [cytosol] + H2O [cytosol] → meso-2,6-Diaminoheptanedioate [cytosol] + ADP [cytosol] + H+ [cytosol] + phosphate [cytosol]

22. D-Lactate Transport via Proton Symport
   H+ [extracellular space] + D-lactate [extracellular space] ⇌ H+ [cytosol] + D-lactate [cytosol]

23. ethanol reversible transport via proton symport
   Ethanol [extracellular space] + H+ [extracellular space] ⇌ Ethanol [cytosol] + H+ [cytosol]

24. iron (II) transport via ABC system
   ATP [cytosol] + Fe2+ [extracellular space] + H2O [cytosol] → ADP [cytosol] + Fe2+ [cytosol] + H+ [cytosol] + phosphate [cytosol]
   Genes: ERR1022333.contigs.RAST.CDS.1557 or ERR1022333.contigs.RAST.CDS.465

25. iron (III) transport via ABC system, EC 3.6.3.30
   ATP [cytosol] + Fe3+ [extracellular space] + H2O [cytosol] → ADP [cytosol] + Fe3+ [cytosol] + H+ [cytosol] + phosphate [cytosol]

26. Folate Transport via Proton Symport
   Folate [extracellular space] + H+ [extracellular space] ⇌ Folate [cytosol] + H+ [cytosol]

27. formate transport in via proton symport
   Formate [extracellular space] + H+ [extracellular space] ⇌ Formate [cytosol] + H+ [cytosol]
   Genes: ERR1022333.contigs.RAST.CDS.2825

28. D-fructose transport via PEP:Pyr PTS
   D-Fructose [extracellular space] + Phosphoenolpyruvate [cytosol] → D-Fructose 1-phosphate [cytosol] + Pyruvate [cytosol]
   Genes: ERR1022333.contigs.RAST.CDS.511 and (ERR1022333.contigs.RAST.CDS.531 or ERR1022333.contigs.RAST.CDS.2247) and (ERR1022333.contigs.RAST.CDS.531 or ERR1022333.contigs.RAST.CDS.2247) and (ERR1022333.contigs.RAST.CDS.531 or ERR1022333.contigs.RAST.CDS.2247) and ERR1022333.contigs.RAST.CDS.552

29. Galactitol transport via PEP:Pyr PTS
   galactitol [extracellular space] + Phosphoenolpyruvate [cytosol] → Galactitol 1-phosphate [cytosol] + Pyruvate [cytosol]
   Genes: ERR1022333.contigs.RAST.CDS.511 and unknown genes and ERR1022333.contigs.RAST.CDS.552

30. D-galactose transport via ABC system, EC 3.6.3.17
   ATP [cytosol] + D-Galactose [extracellular space] + H2O [cytosol] → ADP [cytosol] + D-Galactose [cytosol] + H+ [cytosol] + phosphate [cytosol]

31. D-glucosamine transport via PEP:Pyr PTS
   D-Glucosamine [extracellular space] + Phosphoenolpyruvate [cytosol] → D-Glucosamine 6-phosphate [cytosol] + Pyruvate [cytosol]
   Genes: ERR1022333.contigs.RAST.CDS.511 and ERR1022333.contigs.RAST.CDS.552

32. D-glucose transport via PEP:Pyr PTS
   D-glucose [extracellular space] + Phosphoenolpyruvate [cytosol] → D-Glucose 6-phosphate [cytosol] + Pyruvate [cytosol]
   Genes: (ERR1022333.contigs.RAST.CDS.511 and unknown genes and ERR1022333.contigs.RAST.CDS.552 and unknown gene) or (ERR1022333.contigs.RAST.CDS.229 and ERR1022333.contigs.RAST.CDS.229)

33. L-glutamine transport via ABC system, EC 3.6.3.21
   ATP [cytosol] + L-glutamine [extracellular space] + H2O [cytosol] → ADP [cytosol] + L-glutamine [cytosol] + H+ [cytosol] + phosphate [cytosol]
   Genes: ERR1022333.contigs.RAST.CDS.2778 and unknown genes

34. L-glutamate transport via proton symport, reversible
   L-glutamate [extracellular space] + H+ [extracellular space] ⇌ L-glutamate [cytosol] + H+ [cytosol]
   Genes: ERR1022333.contigs.RAST.CDS.2923

35. Glycyl-L-asparagine transport via ABC system
   ATP [cytosol] + Glycyl-L-asparagine [extracellular space] + H2O [cytosol] → ADP [cytosol] + Glycyl-L-asparagine [cytosol] + H+ [cytosol] + phosphate [cytosol]
   Genes: (ERR1022333.contigs.RAST.CDS.451 or ERR1022333.contigs.RAST.CDS.219) or ERR1022333.contigs.RAST.CDS.221 or (ERR1022333.contigs.RAST.CDS.450 or ERR1022333.contigs.RAST.CDS.220) or (ERR1022333.contigs.RAST.CDS.2721 or ERR1022333.contigs.RAST.CDS.1970 or ERR1022333.contigs.RAST.CDS.1968 or ERR1022333.contigs.RAST.CDS.266 or ERR1022333.contigs.RAST.CDS.267 or ERR1022333.contigs.RAST.CDS.447 or ERR1022333.contigs.RAST.CDS.223 or ERR1022333.contigs.RAST.CDS.1969)

36. Glycyl-L-aspartate transport via ABC system
   ATP [cytosol] + Glycyl-L-aspartate [extracellular space] + H2O [cytosol] → ADP [cytosol] + Glycyl-L-aspartate [cytosol] + H+ [cytosol] + phosphate [cytosol]
   Genes: (ERR1022333.contigs.RAST.CDS.219 or ERR1022333.contigs.RAST.CDS.451) or ERR1022333.contigs.RAST.CDS.221 or (ERR1022333.contigs.RAST.CDS.220 or ERR1022333.contigs.RAST.CDS.450) or (ERR1022333.contigs.RAST.CDS.1970 or ERR1022333.contigs.RAST.CDS.1968 or ERR1022333.contigs.RAST.CDS.2721 or ERR1022333.contigs.RAST.CDS.266 or ERR1022333.contigs.RAST.CDS.1969 or ERR1022333.contigs.RAST.CDS.267 or ERR1022333.contigs.RAST.CDS.447 or ERR1022333.contigs.RAST.CDS.223)

37. Glycine betaine transport via ABC system
   ATP [cytosol] + glycine betaine [extracellular space] + H2O [cytosol] → ADP [cytosol] + glycine betaine [cytosol] + H+ [cytosol] + phosphate [cytosol]
   Genes: ERR1022333.contigs.RAST.CDS.1568

38. Glycine betaine transport via proton symport, reversible
   glycine betaine [extracellular space] + H+ [extracellular space] ⇌ glycine betaine [cytosol] + H+ [cytosol]
   Genes: ERR1022333.contigs.RAST.CDS.1881

39. sn-Glycerol 3-phosphate transport via ABC system, EC 3.6.3.20
   ATP [cytosol] + Glycerol 3-phosphate [extracellular space] + H2O [cytosol] → ADP [cytosol] + Glycerol 3-phosphate [cytosol] + H+ [cytosol] + phosphate [cytosol]
   Genes: ERR1022333.contigs.RAST.CDS.1254

40. Gly-Cys ABC transporter
   ATP [cytosol] + Gly-Cys [extracellular space] + H2O [cytosol] → ADP [cytosol] + Gly-Cys [cytosol] + H+ [cytosol] + phosphate [cytosol]
   Genes: (ERR1022333.contigs.RAST.CDS.451 or ERR1022333.contigs.RAST.CDS.219) or ERR1022333.contigs.RAST.CDS.221 or (ERR1022333.contigs.RAST.CDS.220 or ERR1022333.contigs.RAST.CDS.450) or (ERR1022333.contigs.RAST.CDS.2721 or ERR1022333.contigs.RAST.CDS.1968 or ERR1022333.contigs.RAST.CDS.1970 or ERR1022333.contigs.RAST.CDS.266 or ERR1022333.contigs.RAST.CDS.223 or ERR1022333.contigs.RAST.CDS.267 or ERR1022333.contigs.RAST.CDS.447 or ERR1022333.contigs.RAST.CDS.1969)

41. Glycyl-L-glutamine transport via ABC system
   ATP [cytosol] + Glycyl-L-glutamine [extracellular space] + H2O [cytosol] → ADP [cytosol] + Glycyl-L-glutamine [cytosol] + H+ [cytosol] + phosphate [cytosol]
   Genes: (ERR1022333.contigs.RAST.CDS.451 or ERR1022333.contigs.RAST.CDS.219) or ERR1022333.contigs.RAST.CDS.221 or (ERR1022333.contigs.RAST.CDS.220 or ERR1022333.contigs.RAST.CDS.450) or (ERR1022333.contigs.RAST.CDS.266 or ERR1022333.contigs.RAST.CDS.1969 or ERR1022333.contigs.RAST.CDS.223 or ERR1022333.contigs.RAST.CDS.267 or ERR1022333.contigs.RAST.CDS.447 or ERR1022333.contigs.RAST.CDS.1970 or ERR1022333.contigs.RAST.CDS.1968 or ERR1022333.contigs.RAST.CDS.2721)

42. Glycyl-L-glutamate transport via ABC system
   ATP [cytosol] + Glycyl-L-glutamate [extracellular space] + H2O [cytosol] → ADP [cytosol] + Glycyl-L-glutamate [cytosol] + H+ [cytosol] + phosphate [cytosol]
   Genes: (ERR1022333.contigs.RAST.CDS.219 or ERR1022333.contigs.RAST.CDS.451) or ERR1022333.contigs.RAST.CDS.221 or (ERR1022333.contigs.RAST.CDS.220 or ERR1022333.contigs.RAST.CDS.450) or (ERR1022333.contigs.RAST.CDS.1970 or ERR1022333.contigs.RAST.CDS.1968 or ERR1022333.contigs.RAST.CDS.2721 or ERR1022333.contigs.RAST.CDS.1969 or ERR1022333.contigs.RAST.CDS.447 or ERR1022333.contigs.RAST.CDS.267 or ERR1022333.contigs.RAST.CDS.223 or ERR1022333.contigs.RAST.CDS.266)

43. Transport of Glycylleucine by the Apical Pept1 Amino Acid Transporters
   Glycylleucine [extracellular space] + H+ [extracellular space] → Glycylleucine [cytosol] + H+ [cytosol]
   Genes: (ERR1022333.contigs.RAST.CDS.451 or ERR1022333.contigs.RAST.CDS.219) or ERR1022333.contigs.RAST.CDS.221 or (ERR1022333.contigs.RAST.CDS.450 or ERR1022333.contigs.RAST.CDS.220) or (ERR1022333.contigs.RAST.CDS.1970 or ERR1022333.contigs.RAST.CDS.1968 or ERR1022333.contigs.RAST.CDS.2721 or ERR1022333.contigs.RAST.CDS.266 or ERR1022333.contigs.RAST.CDS.1969 or ERR1022333.contigs.RAST.CDS.267 or ERR1022333.contigs.RAST.CDS.447 or ERR1022333.contigs.RAST.CDS.223)

44. Glycyl-L-methionine transport via ABC system
   ATP [cytosol] + Glycyl-L-methionine [extracellular space] + H2O [cytosol] → ADP [cytosol] + Glycyl-L-methionine [cytosol] + H+ [cytosol] + phosphate [cytosol]
   Genes: (ERR1022333.contigs.RAST.CDS.219 or ERR1022333.contigs.RAST.CDS.451) or ERR1022333.contigs.RAST.CDS.221 or (ERR1022333.contigs.RAST.CDS.450 or ERR1022333.contigs.RAST.CDS.220) or (ERR1022333.contigs.RAST.CDS.1968 or ERR1022333.contigs.RAST.CDS.1970 or ERR1022333.contigs.RAST.CDS.2721 or ERR1022333.contigs.RAST.CDS.266 or ERR1022333.contigs.RAST.CDS.1969 or ERR1022333.contigs.RAST.CDS.223 or ERR1022333.contigs.RAST.CDS.267 or ERR1022333.contigs.RAST.CDS.447)

45. Glycyl-L-phenylalanine transport via ABC system
   ATP [cytosol] + Glycylphenylalanine [extracellular space] + H2O [cytosol] → ADP [cytosol] + Glycylphenylalanine [cytosol] + H+ [cytosol] + phosphate [cytosol]
   Genes: (ERR1022333.contigs.RAST.CDS.219 or ERR1022333.contigs.RAST.CDS.451) or ERR1022333.contigs.RAST.CDS.221 or (ERR1022333.contigs.RAST.CDS.450 or ERR1022333.contigs.RAST.CDS.220) or (ERR1022333.contigs.RAST.CDS.1970 or ERR1022333.contigs.RAST.CDS.1968 or ERR1022333.contigs.RAST.CDS.2721 or ERR1022333.contigs.RAST.CDS.266 or ERR1022333.contigs.RAST.CDS.1969 or ERR1022333.contigs.RAST.CDS.447 or ERR1022333.contigs.RAST.CDS.267 or ERR1022333.contigs.RAST.CDS.223)

46. Glycyl-L-proline transport via ABC system
   ATP [cytosol] + Glycylproline [extracellular space] + H2O [cytosol] → ADP [cytosol] + Glycylproline [cytosol] + H+ [cytosol] + phosphate [cytosol]
   Genes: (ERR1022333.contigs.RAST.CDS.219 or ERR1022333.contigs.RAST.CDS.451) or ERR1022333.contigs.RAST.CDS.221 or (ERR1022333.contigs.RAST.CDS.450 or ERR1022333.contigs.RAST.CDS.220) or (ERR1022333.contigs.RAST.CDS.1970 or ERR1022333.contigs.RAST.CDS.1968 or ERR1022333.contigs.RAST.CDS.2721 or ERR1022333.contigs.RAST.CDS.266 or ERR1022333.contigs.RAST.CDS.1969 or ERR1022333.contigs.RAST.CDS.223 or ERR1022333.contigs.RAST.CDS.267 or ERR1022333.contigs.RAST.CDS.447)

47. Glycyl-L-tyrosine transport via ABC system
   ATP [cytosol] + Glycyl-L-tyrosine [extracellular space] + H2O [cytosol] → ADP [cytosol] + Glycyl-L-tyrosine [cytosol] + H+ [cytosol] + phosphate [cytosol]
   Genes: (ERR1022333.contigs.RAST.CDS.451 or ERR1022333.contigs.RAST.CDS.219) or ERR1022333.contigs.RAST.CDS.221 or (ERR1022333.contigs.RAST.CDS.220 or ERR1022333.contigs.RAST.CDS.450) or (ERR1022333.contigs.RAST.CDS.266 or ERR1022333.contigs.RAST.CDS.1969 or ERR1022333.contigs.RAST.CDS.267 or ERR1022333.contigs.RAST.CDS.447 or ERR1022333.contigs.RAST.CDS.223 or ERR1022333.contigs.RAST.CDS.1970 or ERR1022333.contigs.RAST.CDS.1968 or ERR1022333.contigs.RAST.CDS.2721)

48. H2O Transport via Diffusion
   H2O [extracellular space] ⇌ H2O [cytosol]

49. Heme transport via ABC system, EC 3.6.3.41
   ATP [cytosol] + H2O [cytosol] + Protoheme [extracellular space] → ADP [cytosol] + H+ [cytosol] + Protoheme [cytosol] + phosphate [cytosol]

50. Mercury (Hg+2) ABC transporter
   ATP [cytosol] + H2O [cytosol] + Hg2+ [cytosol] → ADP [cytosol] + H+ [cytosol] + Hg2+ [extracellular space] + phosphate [cytosol]
   Genes: ERR1022333.contigs.RAST.CDS.2495 or ERR1022333.contigs.RAST.CDS.2658 or ERR1022333.contigs.RAST.CDS.1335

51. Hypoxanthine Transport
   Hypoxanthine [extracellular space] ⇌ Hypoxanthine [cytosol]
   Genes: ERR1022333.contigs.RAST.CDS.1259

52. L-isoleucine reversible transport via proton symport
   H+ [extracellular space] + L-isoleucine [extracellular space] ⇌ H+ [cytosol] + L-isoleucine [cytosol]
   Genes: ERR1022333.contigs.RAST.CDS.419

53. Lactose transport via PEP:Pyr PTS, EC 2.8.3.1
   Lactose [extracellular space] + Phosphoenolpyruvate [cytosol] → Lactose 6-phosphate [cytosol] + Pyruvate [cytosol]
   Genes: ERR1022333.contigs.RAST.CDS.2563 or ERR1022333.contigs.RAST.CDS.2564 or ERR1022333.contigs.RAST.CDS.2563

54. L-leucine reversible transport via proton symport
   H+ [extracellular space] + L-leucine [extracellular space] ⇌ H+ [cytosol] + L-leucine [cytosol]
   Genes: ERR1022333.contigs.RAST.CDS.419

55. L-Lactate Reversible Transport via Proton Symport
   H+ [extracellular space] + L-lactate [extracellular space] ⇌ H+ [cytosol] + L-lactate [cytosol]
   Genes: ERR1022333.contigs.RAST.CDS.1255

56. maltose transport via PEP:Pyr PTS
   Maltose [extracellular space] + Phosphoenolpyruvate [cytosol] → Maltose 6-phosphate [cytosol] + Pyruvate [cytosol]
   Genes: ERR1022333.contigs.RAST.CDS.229 and ERR1022333.contigs.RAST.CDS.229 and ERR1022333.contigs.RAST.CDS.552 and ERR1022333.contigs.RAST.CDS.511

57. D-mannose transport via PEP:Pyr PTS
   D-Mannose [extracellular space] + Phosphoenolpyruvate [cytosol] → D-Mannose 6-phosphate [cytosol] + Pyruvate [cytosol]
   Genes: (ERR1022333.contigs.RAST.CDS.233 or ERR1022333.contigs.RAST.CDS.495 or ERR1022333.contigs.RAST.CDS.1847) or (ERR1022333.contigs.RAST.CDS.231 and (ERR1022333.contigs.RAST.CDS.231 or ERR1022333.contigs.RAST.CDS.1845 or ERR1022333.contigs.RAST.CDS.493) and ERR1022333.contigs.RAST.CDS.511 and (ERR1022333.contigs.RAST.CDS.232 or ERR1022333.contigs.RAST.CDS.1846 or ERR1022333.contigs.RAST.CDS.494) and ERR1022333.contigs.RAST.CDS.552)

58. L-methionyl-L-alanine transport via ABC system
   ATP [cytosol] + H2O [cytosol] + L-methionyl-L-alanine [extracellular space] → ADP [cytosol] + H+ [cytosol] + L-methionyl-L-alanine [cytosol] + phosphate [cytosol]
   Genes: (ERR1022333.contigs.RAST.CDS.219 or ERR1022333.contigs.RAST.CDS.451) or ERR1022333.contigs.RAST.CDS.221 or (ERR1022333.contigs.RAST.CDS.220 or ERR1022333.contigs.RAST.CDS.450) or (ERR1022333.contigs.RAST.CDS.266 or ERR1022333.contigs.RAST.CDS.223 or ERR1022333.contigs.RAST.CDS.267 or ERR1022333.contigs.RAST.CDS.447 or ERR1022333.contigs.RAST.CDS.1969 or ERR1022333.contigs.RAST.CDS.2721 or ERR1022333.contigs.RAST.CDS.1970 or ERR1022333.contigs.RAST.CDS.1968)

59. D-methionine transport via ABC system
   ATP [cytosol] + H2O [cytosol] + D-Methionine [extracellular space] → ADP [cytosol] + H+ [cytosol] + D-Methionine [cytosol] + phosphate [cytosol]
   Genes: ERR1022333.contigs.RAST.CDS.1028 and ERR1022333.contigs.RAST.CDS.1031 and unknown gene

60. L-methionine S-oxide transport via ABC system
   ATP [cytosol] + H2O [cytosol] + L-Methionine Sulfoxide [extracellular space] → ADP [cytosol] + H+ [cytosol] + L-Methionine Sulfoxide [cytosol] + phosphate [cytosol]
   Genes: ERR1022333.contigs.RAST.CDS.1031 and unknown gene and ERR1022333.contigs.RAST.CDS.1028

61. L-methionine R-oxide transport via ABC system
   ATP [cytosol] + H2O [cytosol] + L-methionine-R-sulfoxide [extracellular space] → ADP [cytosol] + H+ [cytosol] + L-methionine-R-sulfoxide [cytosol] + phosphate [cytosol]
   Genes: ERR1022333.contigs.RAST.CDS.1031 and unknown gene and ERR1022333.contigs.RAST.CDS.1028

62. L-methionine transport via ABC system
   ATP [cytosol] + H2O [cytosol] + L-methionine [extracellular space] → ADP [cytosol] + H+ [cytosol] + L-methionine [cytosol] + phosphate [cytosol]
   Genes: ERR1022333.contigs.RAST.CDS.1028 and unknown gene and ERR1022333.contigs.RAST.CDS.1031

63. magnesium transport via ABC system, EC 3.6.3.2
   ATP [cytosol] + H2O [cytosol] + magnesium [extracellular space] → ADP [cytosol] + H+ [cytosol] + magnesium [cytosol] + phosphate [cytosol]

64. Menaquinone secretion (menaquinone 7)
   Menaquinone 7 [extracellular space] → Menaquinone 7 [cytosol]

65. mannitol transport via PEP:Pyr PTS
   D-Mannitol [extracellular space] + Phosphoenolpyruvate [cytosol] → D-Mannitol 1-phosphate [cytosol] + Pyruvate [cytosol]
   Genes: unknown gene and ERR1022333.contigs.RAST.CDS.552 and ERR1022333.contigs.RAST.CDS.511 and unknown genes

66. manganese transport in via proton symport
   H+ [extracellular space] + Mn2+ [extracellular space] → H+ [cytosol] + Mn2+ [cytosol]

67. Sodium Proton Antiporter (H:Na Is 1:1)
   H+ [extracellular space] + Sodium [cytosol] ⇌ H+ [cytosol] + Sodium [extracellular space]
   Genes: ERR1022333.contigs.RAST.CDS.1996 or (unknown gene and ERR1022333.contigs.RAST.CDS.1996)

68. Transport of Ammonium ion, EC 3.2.1.18
   Ammonium [extracellular space] ⇌ Ammonium [cytosol]

69. NMN permease
   NMN [extracellular space] → NMN [cytosol]
   Genes: ERR1022333.contigs.RAST.CDS.2372

70. O2 transport in via diffusion
   O2 [extracellular space] → O2 [cytosol]

71. Lead (Pb+2) ABC transporter
   ATP [cytosol] + H2O [cytosol] + Lead [cytosol] → ADP [cytosol] + H+ [cytosol] + Lead [extracellular space] + phosphate [cytosol]
   Genes: ERR1022333.contigs.RAST.CDS.1335 or ERR1022333.contigs.RAST.CDS.2658 or ERR1022333.contigs.RAST.CDS.2495

72. L-phenylalanine reversible transport via proton symport
   H+ [extracellular space] + L-phenylalanine [extracellular space] ⇌ H+ [cytosol] + L-phenylalanine [cytosol]

73. phosphate transport via ABC system, EC 3.6.3.27
   ATP [cytosol] + H2O [cytosol] + phosphate [extracellular space] → ADP [cytosol] + H+ [cytosol] + 2 phosphate [cytosol]
   Genes: ERR1022333.contigs.RAST.CDS.791 and ERR1022333.contigs.RAST.CDS.789 and ERR1022333.contigs.RAST.CDS.790 and ERR1022333.contigs.RAST.CDS.788

74. PIt7ir
   3 Sodium [extracellular space] + phosphate [extracellular space] → 3 Sodium [cytosol] + phosphate [cytosol]
   Genes: ERR1022333.contigs.RAST.CDS.2783 or ERR1022333.contigs.RAST.CDS.127 or ERR1022333.contigs.RAST.CDS.2782

75. Pantothenate sodium symporter
   Sodium [extracellular space] + (R)-Pantothenate [extracellular space] → Sodium [cytosol] + (R)-Pantothenate [cytosol]

76. L-proline transport via ABC system
   ATP [cytosol] + H2O [cytosol] + L-proline [extracellular space] → ADP [cytosol] + H+ [cytosol] + phosphate [cytosol] + L-proline [cytosol]
   Genes: ERR1022333.contigs.RAST.CDS.1568

77. Putrescine-ABC transport, EC 3.6.3.31
   ATP [cytosol] + H2O [cytosol] + Putrescine [extracellular space] → ADP [cytosol] + H+ [cytosol] + phosphate [cytosol] + Putrescine [cytosol]
   Genes: ERR1022333.contigs.RAST.CDS.2029 and unknown genes and ERR1022333.contigs.RAST.CDS.2030 and unknown genes and ERR1022333.contigs.RAST.CDS.2028

78. riboflavin transport in via proton symport reversible
   H+ [extracellular space] + Riboflavin [extracellular space] ⇌ H+ [cytosol] + Riboflavin [cytosol]
   Genes: ERR1022333.contigs.RAST.CDS.2901 or ERR1022333.contigs.RAST.CDS.2903

79. salicin transport via PEP:Pyr PTS
   Phosphoenolpyruvate [cytosol] + Salicin [extracellular space] → Pyruvate [cytosol] + Salicin 6-phosphate [cytosol]
   Genes: (ERR1022333.contigs.RAST.CDS.1549 or ERR1022333.contigs.RAST.CDS.2572 or ERR1022333.contigs.RAST.CDS.1243) and ERR1022333.contigs.RAST.CDS.511 and (ERR1022333.contigs.RAST.CDS.2572 or ERR1022333.contigs.RAST.CDS.1243 or ERR1022333.contigs.RAST.CDS.1549) and ERR1022333.contigs.RAST.CDS.552 and (ERR1022333.contigs.RAST.CDS.1549 or ERR1022333.contigs.RAST.CDS.1243 or ERR1022333.contigs.RAST.CDS.2572)

80. D sorbitol transport via PEPPyr PTS
   Phosphoenolpyruvate [cytosol] + D-glucitol [extracellular space] → Pyruvate [cytosol] + D-Sorbitol 6-phosphate [cytosol]
   Genes: unknown gene and ERR1022333.contigs.RAST.CDS.552 and ERR1022333.contigs.RAST.CDS.511 and unknown genes

81. Siroheme transport via ABC system
   ATP [cytosol] + H2O [cytosol] + Siroheme [extracellular space] → ADP [cytosol] + H+ [cytosol] + phosphate [cytosol] + Siroheme [cytosol]

82. sulfate transport in via proton symport
   H+ [extracellular space] + sulfate [extracellular space] ⇌ H+ [cytosol] + sulfate [cytosol]
   Genes: ERR1022333.contigs.RAST.CDS.2935

83. spermidine transport via ABC system, EC 3.6.3.31
   ATP [cytosol] + H2O [cytosol] + Spermidine [extracellular space] → ADP [cytosol] + H+ [cytosol] + phosphate [cytosol] + Spermidine [cytosol]
   Genes: unknown gene and ERR1022333.contigs.RAST.CDS.2028 and unknown gene and ERR1022333.contigs.RAST.CDS.2029 and ERR1022333.contigs.RAST.CDS.2030 and unknown genes

84. stachyose transport via ABC system (import)
   ATP [cytosol] + H2O [cytosol] + Stachyose [extracellular space] → ADP [cytosol] + H+ [cytosol] + phosphate [cytosol] + Stachyose [cytosol]

85. Succinate transport via diffusion
   Succinate [cytosol] ⇌ Succinate [extracellular space]

86. sucrose transport via PEP:Pyr PTS, EC 2.7.1.69
   Phosphoenolpyruvate [cytosol] + Sucrose [extracellular space] → Pyruvate [cytosol] + Sucrose 6-phosphate [cytosol]
   Genes: ERR1022333.contigs.RAST.CDS.552 and unknown genes and ERR1022333.contigs.RAST.CDS.511

87. thiamine transport via ABC system
   ATP [cytosol] + H2O [cytosol] + Thiamin [extracellular space] → ADP [cytosol] + H+ [cytosol] + phosphate [cytosol] + Thiamin [cytosol]

88. trehalose transport via PEP:Pyr PTS, EC 2.7.1.69
   Phosphoenolpyruvate [cytosol] + Trehalose [extracellular space] → Pyruvate [cytosol] + alpha,alpha-Trehalose 6-phosphate [cytosol]
   Genes: ERR1022333.contigs.RAST.CDS.511 and ERR1022333.contigs.RAST.CDS.552 and unknown genes

89. L-tyrosine reversible transport via proton symport
   H+ [extracellular space] + L-tyrosine [extracellular space] ⇌ H+ [cytosol] + L-tyrosine [cytosol]

90. L-valine reversible transport via proton symport
   H+ [extracellular space] + L-valine [extracellular space] ⇌ H+ [cytosol] + L-valine [cytosol]
   Genes: ERR1022333.contigs.RAST.CDS.419

91. xanthine transport in via proton symport
   H+ [extracellular space] + Xanthine [extracellular space] → H+ [cytosol] + Xanthine [cytosol]
   Genes: ERR1022333.contigs.RAST.CDS.550 or ERR1022333.contigs.RAST.CDS.549 or ERR1022333.contigs.RAST.CDS.551 or ERR1022333.contigs.RAST.CDS.548

92. zinc transport via ABC system, EC 3.6.3.5
   ATP [cytosol] + H2O [cytosol] + Zinc [extracellular space] → ADP [cytosol] + H+ [cytosol] + phosphate [cytosol] + Zinc [cytosol]
   Genes: ERR1022333.contigs.RAST.CDS.2383 and ERR1022333.contigs.RAST.CDS.2384 and ERR1022333.contigs.RAST.CDS.2385

93. Major Facilitator (Mfs) Tcdb:2.A.18.6.3
   L-glutamate [extracellular space] + Sodium [extracellular space] → L-glutamate [cytosol] + Sodium [cytosol]
   Genes: ERR1022333.contigs.RAST.CDS.2923

94. Major Facilitator(MFS) TCDB:2.A.1.14.6
   Chloride [extracellular space] ⇌ Chloride [cytosol]
   Genes: ERR1022333.contigs.RAST.CDS.2704 or ERR1022333.contigs.RAST.CDS.457

95. Copper transport via ABC system, EC 3.6.3.4
   ATP [cytosol] + Cu2+ [extracellular space] + H2O [cytosol] → ADP [cytosol] + Cu2+ [cytosol] + H+ [cytosol] + phosphate [cytosol]
   Genes: ERR1022333.contigs.RAST.CDS.1335 or ERR1022333.contigs.RAST.CDS.2495 or ERR1022333.contigs.RAST.CDS.2658

96. Copper export via ATPase, EC 3.6.3, 3.6.3.4
   ATP [cytosol] + Cu2+ [cytosol] + H2O [cytosol] → ADP [cytosol] + Cu2+ [extracellular space] + H+ [cytosol] + phosphate [cytosol]
   Genes: ERR1022333.contigs.RAST.CDS.2658 or ERR1022333.contigs.RAST.CDS.2495 or ERR1022333.contigs.RAST.CDS.1335

97. potassium transport via uniport reversible (facilitated diffusion)
   potassium [extracellular space] ⇌ potassium [cytosol]

98. potassium proton antiporter irreversible
   H+ [extracellular space] + potassium [cytosol] → H+ [cytosol] + potassium [extracellular space]
   Genes: ERR1022333.contigs.RAST.CDS.1200 or (ERR1022333.contigs.RAST.CDS.528 or ERR1022333.contigs.RAST.CDS.2254) or (ERR1022333.contigs.RAST.CDS.2255 or ERR1022333.contigs.RAST.CDS.1201 or ERR1022333.contigs.RAST.CDS.526 or ERR1022333.contigs.RAST.CDS.527)

Genes: ERR1022333.contigs.RAST.CDS.552, ERR1022333.contigs.RAST.CDS.1152, ERR1022333.contigs.RAST.CDS.511, ERR1022333.contigs.RAST.CDS.219, ERR1022333.contigs.RAST.CDS.451, ERR1022333.contigs.RAST.CDS.221, ERR1022333.contigs.RAST.CDS.450, ERR1022333.contigs.RAST.CDS.220, ERR1022333.contigs.RAST.CDS.2721, ERR1022333.contigs.RAST.CDS.1970, ERR1022333.contigs.RAST.CDS.1968, ERR1022333.contigs.RAST.CDS.267, ERR1022333.contigs.RAST.CDS.447, ERR1022333.contigs.RAST.CDS.223, ERR1022333.contigs.RAST.CDS.1969, ERR1022333.contigs.RAST.CDS.266, ERR1022333.contigs.RAST.CDS.1243, ERR1022333.contigs.RAST.CDS.2572, ERR1022333.contigs.RAST.CDS.1549, ERR1022333.contigs.RAST.CDS.1881, ERR1022333.contigs.RAST.CDS.1310, ERR1022333.contigs.RAST.CDS.1335, ERR1022333.contigs.RAST.CDS.2658, ERR1022333.contigs.RAST.CDS.2495, ERR1022333.contigs.RAST.CDS.1008, ERR1022333.contigs.RAST.CDS.2260, ERR1022333.contigs.RAST.CDS.2258, ERR1022333.contigs.RAST.CDS.51, ERR1022333.contigs.RAST.CDS.800, ERR1022333.contigs.RAST.CDS.591, ERR1022333.contigs.RAST.CDS.216, ERR1022333.contigs.RAST.CDS.2456, ERR1022333.contigs.RAST.CDS.12, ERR1022333.contigs.RAST.CDS.1825, ERR1022333.contigs.RAST.CDS.68, ERR1022333.contigs.RAST.CDS.2515, ERR1022333.contigs.RAST.CDS.2262, ERR1022333.contigs.RAST.CDS.1007, ERR1022333.contigs.RAST.CDS.1780, ERR1022333.contigs.RAST.CDS.1581, ERR1022333.contigs.RAST.CDS.1546, ERR1022333.contigs.RAST.CDS.2552, ERR1022333.contigs.RAST.CDS.2625, ERR1022333.contigs.RAST.CDS.590, ERR1022333.contigs.RAST.CDS.1006, ERR1022333.contigs.RAST.CDS.802, ERR1022333.contigs.RAST.CDS.61, ERR1022333.contigs.RAST.CDS.2619, ERR1022333.contigs.RAST.CDS.2626, ERR1022333.contigs.RAST.CDS.62, ERR1022333.contigs.RAST.CDS.2261, ERR1022333.contigs.RAST.CDS.2271, ERR1022333.contigs.RAST.CDS.1557, ERR1022333.contigs.RAST.CDS.465, ERR1022333.contigs.RAST.CDS.2825, ERR1022333.contigs.RAST.CDS.531, ERR1022333.contigs.RAST.CDS.2247, ERR1022333.contigs.RAST.CDS.229, ERR1022333.contigs.RAST.CDS.2778, ERR1022333.contigs.RAST.CDS.2923, ERR1022333.contigs.RAST.CDS.1568, ERR1022333.contigs.RAST.CDS.1254, ERR1022333.contigs.RAST.CDS.1259, ERR1022333.contigs.RAST.CDS.419, ERR1022333.contigs.RAST.CDS.1200, ERR1022333.contigs.RAST.CDS.528, ERR1022333.contigs.RAST.CDS.2254, ERR1022333.contigs.RAST.CDS.2255, ERR1022333.contigs.RAST.CDS.1201, ERR1022333.contigs.RAST.CDS.526, ERR1022333.contigs.RAST.CDS.527, ERR1022333.contigs.RAST.CDS.2563, ERR1022333.contigs.RAST.CDS.2564, ERR1022333.contigs.RAST.CDS.1255, ERR1022333.contigs.RAST.CDS.233, ERR1022333.contigs.RAST.CDS.495, ERR1022333.contigs.RAST.CDS.1847, ERR1022333.contigs.RAST.CDS.231, ERR1022333.contigs.RAST.CDS.1845, ERR1022333.contigs.RAST.CDS.493, ERR1022333.contigs.RAST.CDS.232, ERR1022333.contigs.RAST.CDS.1846, ERR1022333.contigs.RAST.CDS.494, ERR1022333.contigs.RAST.CDS.1028, ERR1022333.contigs.RAST.CDS.1031, ERR1022333.contigs.RAST.CDS.1996, ERR1022333.contigs.RAST.CDS.2372, ERR1022333.contigs.RAST.CDS.791, ERR1022333.contigs.RAST.CDS.789, ERR1022333.contigs.RAST.CDS.790, ERR1022333.contigs.RAST.CDS.788, ERR1022333.contigs.RAST.CDS.2783, ERR1022333.contigs.RAST.CDS.127, ERR1022333.contigs.RAST.CDS.2782, ERR1022333.contigs.RAST.CDS.2029, ERR1022333.contigs.RAST.CDS.2030, ERR1022333.contigs.RAST.CDS.2028, ERR1022333.contigs.RAST.CDS.2901, ERR1022333.contigs.RAST.CDS.2903, ERR1022333.contigs.RAST.CDS.2935, ERR1022333.contigs.RAST.CDS.550, ERR1022333.contigs.RAST.CDS.549, ERR1022333.contigs.RAST.CDS.551, ERR1022333.contigs.RAST.CDS.548, ERR1022333.contigs.RAST.CDS.2383, ERR1022333.contigs.RAST.CDS.2384, ERR1022333.contigs.RAST.CDS.2385, ERR1022333.contigs.RAST.CDS.2704, ERR1022333.contigs.RAST.CDS.457

Subsystem: Transport, extracellular